Glutathione metabolism in Mycoplasmoides pneumoniae 85138
Subsystem of 1263760.3 (emmamglass/PATHGENN), a genome-scale metabolic model of Mycoplasmoides pneumoniae 85138. It holds 3 reactions and 2 genes.
The model file names no subsystems; reactions are grouped by the subsystem or pathway that their identifiers have in BiGG, VMH, KEGG or MetaCyc, so a group may be only a fragment of its pathway.
The model names genes by KEGG entries, such as cat:CA2559_02575. These are probably homologs, not this organism's own genes.

1. Glutathione Reductase (Nadph) (rxn32133_c), EC 1.6.4.2, 1.8.1.7
   Oxidized glutathione + NADPH + H+ ⇌ NADP + 2 GSH  (cytosol)
   Genes: cat:CA2559_02575

2. Cytosol Aminopeptidase (rxn31689_c), EC 3.4.11.1, 3.4.11.2, 3.4.11.23
   R-S-Cysteinylglycine + H2O ⇌ R-S-Alanine + Glycine  (cytosol)
   Genes: mpn:MPN572

3. L-cysteinylglycine dipeptidase (rxn32991_c), EC 3.4.11.1, 3.4.11.2, 3.4.11.23
   Cys-Gly + H2O ⇌ L-Cysteine + Glycine  (cytosol)
   Genes: mpn:MPN572